One subsystem of Halomonas_elongata_ModelV3 (EnuhBlaise/Halomonas-elongata-Genome-Scale-Model), a genome-scale metabolic model of Halomonas elongata: 5 reactions and 2 genes.
The model file names no subsystems; reactions are grouped by the subsystem or pathway that their identifiers have in BiGG, VMH, KEGG or MetaCyc, so a group may be only a fragment of its pathway.

reaction | equation | compartment | EC | gene rule | PMID
Benzoylsuccinyl-CoA thiolase | Coenzyme A + 4 H+ + O-Succinylbenzoyl-CoA <-> Succinyl-CoA + Benzoyl-CoA | cytosol | - | - | -
Succinyl:benzoate CoA transferase | 4 H+ + Succinyl-CoA + Benzoate <-> Succinate + Benzoyl-CoA | cytosol | - | fig_6666666_879901_peg_230 | -
Succinyl:4-hydroxybenzoate CoA transferase | 4-Hydroxybenzoate + Succinyl-CoA <-> Succinate + 4 hydroxybenoyl CoA | cytosol | - | fig_6666666_879901_peg_230 | -
4-hydroxybenzoylCoA reducatse | 6 H+ + 4 hydroxybenoyl CoA + Ferredoxin (reduced form 4:2) -> H2O + Benzoyl-CoA + Ferredoxin (oxidized form 4:2) | cytosol | - | - | -
VNDH 2 | H2O + Nicotinamide adenine dinucleotide + 4-Hydroxybenzaldehyde -> 4-Hydroxybenzoate + 2 H+ + Nicotinamide adenine dinucleotide - reduced | cytosol | 1.2.1.64 | fig_6666666_879901_peg_3251 | -

Genes: fig_6666666_879901_peg_230, fig_6666666_879901_peg_3251

Subsystem: Aromatic Compound degradation